One subsystem of 1852390.3 (emmamglass/ProbioticsAndWomensHealth), a genome-scale metabolic model of Corynebacterium fournieri: 5 reactions and 9 genes.
The model file names no subsystems; reactions are grouped by the subsystem or pathway that their identifiers have in BiGG, VMH, KEGG or MetaCyc, so a group may be only a fragment of its pathway.
Gene identifiers with a prefix, such as aos:AXE84_07825, appear to be sequence matches in KEGG and can belong to other species.

1. Dtdp-4-Dehydrorhamnose Reductase, EC 1.1.1.133
   dTDP-4-oxo-L-rhamnose + NADPH + H+ <-> dTDP-rhamnose + NADP  (cytosol)
   Genes: aos:AXE84_07825

2. Hexokinase, EC 2.7.1.1, 2.7.1.2
   D-Glucose + ATP <-> ADP + H+ + D-glucose-6-phosphate  (cytosol)
   Genes: cuv:CUREI_08010 or vil:CFK37_10350

3. Myo-Inositol-1(Or 4)-Monophosphatase, EC 3.1.3.25
   Inositol 3-phosphate + H2O -> Phosphate + L-Inositol  (cytosol)
   Genes: cuv:CUREI_07710 or jli:EXU32_03905

4. Dttp:Alpha-D-Glucose-1-Phosphate Thymidylyltransferase, EC 2.7.7.24
   Glucose-1-phosphate + TTP <-> PPi + dTDPglucose  (cytosol)
   Genes: cuv:CUREI_00875 or xyl:ET495_09035

5. Dtdp-Glucose 4,6-Dehydratase, EC 4.2.1.46
   dTDPglucose -> dTDP-4-oxo-6-deoxy-D-glucose + H2O  (cytosol)
   Genes: cuv:CUREI_00890 or hma:rrnAC2178

Genes: aos:AXE84_07825, cuv:CUREI_08010, vil:CFK37_10350, cuv:CUREI_07710, jli:EXU32_03905, cuv:CUREI_00890, hma:rrnAC2178, cuv:CUREI_00875, xyl:ET495_09035

Subsystem: Streptomycin biosynthesis